Metabolic pathways - Bordetella parapertussis Bpp5 (part 1 of 8)
KEGG pathway bpar01100
Organism: Bordetella parapertussis Bpp5 (Prokaryotes > Bacteria > Betaproteobacteria > Bordetella)
Projected from a reference pathway through KEGG orthologs, so not all of it need apply to this organism.
Only part of this genome's gene assignments is listed here.
Class: Pathway map

[Fatty acid biosynthesis, elongation (module M00083, complete in this genome)]
1) Acetyl-[acyl-carrier protein] + Malonyl-[acyl-carrier protein] <=> Acetoacetyl-[acp]. Acetyl-[acyl-carrier protein] + Malonyl-[acyl-carrier protein] <=> Acetoacetyl-[acp] + CO2 + Acyl-carrier protein (R04355, EC 2.3.1.179). Catalysed by 3-oxoacyl-[acyl-carrier-protein] synthase II: fabF (BN117_3267).
2) Acetoacetyl-[acp] <=> (3R)-3-Hydroxybutanoyl-[acyl-carrier protein]. (3R)-3-Hydroxybutanoyl-[acyl-carrier protein] + NADP+ <=> Acetoacetyl-[acp] + NADPH + H+ (R04533, EC 1.1.1.100). Catalysed by 3-oxoacyl-[acyl-carrier protein] reductase: BN117_3724, BN117_4286.
3) (3R)-3-Hydroxybutanoyl-[acyl-carrier protein] <=> But-2-enoyl-[acyl-carrier protein]. (3R)-3-Hydroxybutanoyl-[acyl-carrier protein] <=> But-2-enoyl-[acyl-carrier protein] + H2O (R04428, EC 4.2.1.59). Catalysed by 3-hydroxyacyl-[acyl-carrier-protein] dehydratase: fabZ (BN117_2449).
4) But-2-enoyl-[acyl-carrier protein] <=> Butyryl-[acp]. Butyryl-[acp] + NAD+ <=> But-2-enoyl-[acyl-carrier protein] + NADH + H+ (R04429, EC 1.3.1.9). Catalysed by enoyl-[acyl-carrier protein] reductase I: fabI (BN117_3485), fabI (BN117_3890). Alternatively: Butyryl-[acp] + NADP+ <=> But-2-enoyl-[acyl-carrier protein] + NADPH + H+ (R04430, EC 1.3.1.10). Catalysed by enoyl-[acyl-carrier protein] reductase I: fabI.
5) Butyryl-[acp] + Malonyl-[acyl-carrier protein] <=> 3-Oxohexanoyl-[acp]. Butyryl-[acp] + Malonyl-[acyl-carrier protein] <=> 3-Oxohexanoyl-[acp] + CO2 + Acyl-carrier protein (R04952, EC 2.3.1.179). Catalysed by 3-oxoacyl-[acyl-carrier-protein] synthase II: fabF.
6) 3-Oxohexanoyl-[acp] <=> (3R)-3-Hydroxyhexanoyl-[acyl-carrier protein]. (3R)-3-Hydroxyhexanoyl-[acyl-carrier protein] + NADP+ <=> 3-Oxohexanoyl-[acp] + NADPH + H+ (R04953, EC 1.1.1.100). Catalysed by 3-oxoacyl-[acyl-carrier protein] reductase: BN117_3724, BN117_4286.
7) (3R)-3-Hydroxyhexanoyl-[acyl-carrier protein] <=> trans-Hex-2-enoyl-[acp]. (3R)-3-Hydroxyhexanoyl-[acyl-carrier protein] <=> trans-Hex-2-enoyl-[acp] + H2O (R04954, EC 4.2.1.59). Catalysed by 3-hydroxyacyl-[acyl-carrier-protein] dehydratase: fabZ.
8) trans-Hex-2-enoyl-[acp] <=> Hexanoyl-[acp]. Hexanoyl-[acp] + NAD+ <=> trans-Hex-2-enoyl-[acp] + NADH + H+ (R04955, EC 1.3.1.9). Catalysed by enoyl-[acyl-carrier protein] reductase I: fabI. Alternatively: Hexanoyl-[acp] + NADP+ <=> trans-Hex-2-enoyl-[acp] + NADPH + H+ (R04956, EC 1.3.1.10). Catalysed by enoyl-[acyl-carrier protein] reductase I: fabI.
9) Hexanoyl-[acp] + Malonyl-[acyl-carrier protein] <=> 3-Oxooctanoyl-[acp]. Hexanoyl-[acp] + Malonyl-[acyl-carrier protein] <=> 3-Oxooctanoyl-[acp] + CO2 + Acyl-carrier protein (R04957, EC 2.3.1.179). Catalysed by 3-oxoacyl-[acyl-carrier-protein] synthase II: fabF.
10) 3-Oxooctanoyl-[acp] <=> (3R)-3-Hydroxyoctanoyl-[acyl-carrier protein]. (3R)-3-Hydroxyoctanoyl-[acyl-carrier protein] + NADP+ <=> 3-Oxooctanoyl-[acp] + NADPH + H+ (R04536, EC 1.1.1.100). Catalysed by 3-oxoacyl-[acyl-carrier protein] reductase: BN117_3724, BN117_4286.
11) (3R)-3-Hydroxyoctanoyl-[acyl-carrier protein] <=> trans-Oct-2-enoyl-[acp]. (3R)-3-Hydroxyoctanoyl-[acyl-carrier protein] <=> trans-Oct-2-enoyl-[acp] + H2O (R04537, EC 4.2.1.59). Catalysed by 3-hydroxyacyl-[acyl-carrier-protein] dehydratase: fabZ.
12) trans-Oct-2-enoyl-[acp] <=> Octanoyl-[acp]. Octanoyl-[acp] + NAD+ <=> trans-Oct-2-enoyl-[acp] + NADH + H+ (R04958, EC 1.3.1.9). Catalysed by enoyl-[acyl-carrier protein] reductase I: fabI. Alternatively: Octanoyl-[acp] + NADP+ <=> trans-Oct-2-enoyl-[acp] + NADPH + H+ (R04959, EC 1.3.1.10). Catalysed by enoyl-[acyl-carrier protein] reductase I: fabI.
13) Octanoyl-[acp] + Malonyl-[acyl-carrier protein] <=> 3-Oxodecanoyl-[acp]. Octanoyl-[acp] + Malonyl-[acyl-carrier protein] <=> 3-Oxodecanoyl-[acp] + CO2 + Acyl-carrier protein (R04960, EC 2.3.1.179). Catalysed by 3-oxoacyl-[acyl-carrier-protein] synthase II: fabF.
14) 3-Oxodecanoyl-[acp] <=> (3R)-3-Hydroxydecanoyl-[acyl-carrier protein]. (3R)-3-Hydroxydecanoyl-[acyl-carrier protein] + NADP+ <=> 3-Oxodecanoyl-[acp] + NADPH (R04534, EC 1.1.1.100). Catalysed by 3-oxoacyl-[acyl-carrier protein] reductase: BN117_3724, BN117_4286.
15) (3R)-3-Hydroxydecanoyl-[acyl-carrier protein] <=> trans-Dec-2-enoyl-[acp]. (3R)-3-Hydroxydecanoyl-[acyl-carrier protein] <=> trans-Dec-2-enoyl-[acp] + H2O (R04535, EC 4.2.1.59). Catalysed by 3-hydroxyacyl-[acyl-carrier-protein] dehydratase: fabZ.
16) trans-Dec-2-enoyl-[acp] <=> Decanoyl-[acp]. Decanoyl-[acp] + NAD+ <=> trans-Dec-2-enoyl-[acp] + NADH + H+ (R04961, EC 1.3.1.9). Catalysed by enoyl-[acyl-carrier protein] reductase I: fabI. Alternatively: Decanoyl-[acp] + NADP+ <=> trans-Dec-2-enoyl-[acp] + NADPH + H+ (R04962, EC 1.3.1.10). Catalysed by enoyl-[acyl-carrier protein] reductase I: fabI.
17) Decanoyl-[acp] + Malonyl-[acyl-carrier protein] <=> 3-Oxododecanoyl-[acp]. Decanoyl-[acp] + Malonyl-[acyl-carrier protein] <=> 3-Oxododecanoyl-[acp] + CO2 + Acyl-carrier protein (R04963, EC 2.3.1.179). Catalysed by 3-oxoacyl-[acyl-carrier-protein] synthase II: fabF.
18) 3-Oxododecanoyl-[acp] <=> (3R)-3-Hydroxydodecanoyl-[acyl-carrier protein]. (3R)-3-Hydroxydodecanoyl-[acyl-carrier protein] + NADP+ <=> 3-Oxododecanoyl-[acp] + NADPH + H+ (R04964, EC 1.1.1.100). Catalysed by 3-oxoacyl-[acyl-carrier protein] reductase: BN117_3724, BN117_4286.
19) (3R)-3-Hydroxydodecanoyl-[acyl-carrier protein] <=> trans-Dodec-2-enoyl-[acp]. (3R)-3-Hydroxydodecanoyl-[acyl-carrier protein] <=> trans-Dodec-2-enoyl-[acp] + H2O (R04965, EC 4.2.1.59). Catalysed by 3-hydroxyacyl-[acyl-carrier-protein] dehydratase: fabZ.
20) trans-Dodec-2-enoyl-[acp] <=> Dodecanoyl-[acyl-carrier protein]. Dodecanoyl-[acyl-carrier protein] + NAD+ <=> trans-Dodec-2-enoyl-[acp] + NADH + H+ (R04724, EC 1.3.1.9). Catalysed by enoyl-[acyl-carrier protein] reductase I: fabI. Alternatively: Dodecanoyl-[acyl-carrier protein] + NADP+ <=> trans-Dodec-2-enoyl-[acp] + NADPH + H+ (R04725, EC 1.3.1.10). Catalysed by enoyl-[acyl-carrier protein] reductase I: fabI.
21) Dodecanoyl-[acyl-carrier protein] + Malonyl-[acyl-carrier protein] <=> 3-Oxotetradecanoyl-[acp]. Dodecanoyl-[acyl-carrier protein] + Malonyl-[acyl-carrier protein] <=> 3-Oxotetradecanoyl-[acp] + CO2 + Acyl-carrier protein (R04726, EC 2.3.1.179). Catalysed by 3-oxoacyl-[acyl-carrier-protein] synthase II: fabF.
22) 3-Oxotetradecanoyl-[acp] <=> (3R)-3-Hydroxytetradecanoyl-[acyl-carrier protein]. (3R)-3-Hydroxytetradecanoyl-[acyl-carrier protein] + NADP+ <=> 3-Oxotetradecanoyl-[acp] + NADPH + H+ (R04566, EC 1.1.1.100). Catalysed by 3-oxoacyl-[acyl-carrier protein] reductase: BN117_3724, BN117_4286.
23) (3R)-3-Hydroxytetradecanoyl-[acyl-carrier protein] <=> trans-Tetradec-2-enoyl-[acp]. (3R)-3-Hydroxytetradecanoyl-[acyl-carrier protein] <=> trans-Tetradec-2-enoyl-[acp] + H2O (R04568, EC 4.2.1.59). Catalysed by 3-hydroxyacyl-[acyl-carrier-protein] dehydratase: fabZ.
24) trans-Tetradec-2-enoyl-[acp] <=> Tetradecanoyl-[acp]. Tetradecanoyl-[acp] + NAD+ <=> trans-Tetradec-2-enoyl-[acp] + NADH + H+ (R04966, EC 1.3.1.9). Catalysed by enoyl-[acyl-carrier protein] reductase I: fabI. Alternatively: Tetradecanoyl-[acp] + NADP+ <=> trans-Tetradec-2-enoyl-[acp] + NADPH + H+ (R04967, EC 1.3.1.10). Catalysed by enoyl-[acyl-carrier protein] reductase I: fabI.
25) Tetradecanoyl-[acp] + Malonyl-[acyl-carrier protein] <=> 3-Oxohexadecanoyl-[acp]. Tetradecanoyl-[acp] + Malonyl-[acyl-carrier protein] <=> 3-Oxohexadecanoyl-[acp] + CO2 + Acyl-carrier protein (R04968, EC 2.3.1.179). Catalysed by 3-oxoacyl-[acyl-carrier-protein] synthase II: fabF.
26) 3-Oxohexadecanoyl-[acp] <=> (3R)-3-Hydroxypalmitoyl-[acyl-carrier protein]. (3R)-3-Hydroxypalmitoyl-[acyl-carrier protein] + NADP+ <=> 3-Oxohexadecanoyl-[acp] + NADPH + H+ (R04543, EC 1.1.1.100). Catalysed by 3-oxoacyl-[acyl-carrier protein] reductase: BN117_3724, BN117_4286.
27) (3R)-3-Hydroxypalmitoyl-[acyl-carrier protein] <=> trans-Hexadec-2-enoyl-[acp]. (3R)-3-Hydroxypalmitoyl-[acyl-carrier protein] <=> trans-Hexadec-2-enoyl-[acp] + H2O (R04544, EC 4.2.1.59). Catalysed by 3-hydroxyacyl-[acyl-carrier-protein] dehydratase: fabZ.
28) trans-Hexadec-2-enoyl-[acp] <=> Hexadecanoyl-[acp]. Hexadecanoyl-[acp] + NAD+ <=> trans-Hexadec-2-enoyl-[acp] + NADH + H+ (R04969, EC 1.3.1.9). Catalysed by enoyl-[acyl-carrier protein] reductase I: fabI. Alternatively: Hexadecanoyl-[acp] + NADP+ <=> trans-Hexadec-2-enoyl-[acp] + NADPH + H+ (R04970, EC 1.3.1.10). Catalysed by enoyl-[acyl-carrier protein] reductase I: fabI.

[beta-Oxidation (module M00087, complete in this genome)]
1) Palmitoyl-CoA <=> trans-Hexadec-2-enoyl-CoA. Palmitoyl-CoA + FAD <=> trans-Hexadec-2-enoyl-CoA + FADH2 (R01279, EC 1.3.8.7). Catalysed by acyl-CoA dehydrogenase: BN117_0579, BN117_2866, BN117_3597, BN117_3858, BN117_4015, BN117_4302.
2) trans-Hexadec-2-enoyl-CoA <=> (S)-3-Hydroxyhexadecanoyl-CoA. (S)-3-Hydroxyhexadecanoyl-CoA <=> trans-Hexadec-2-enoyl-CoA + H2O (R04738, EC 4.2.1.17). Catalysed by enoyl-CoA hydratase: BN117_4214.
3) (S)-3-Hydroxyhexadecanoyl-CoA <=> 3-Oxopalmitoyl-CoA. (S)-3-Hydroxyhexadecanoyl-CoA + NAD+ <=> 3-Oxopalmitoyl-CoA + NADH + H+ (R04737, EC 1.1.1.35). Catalysed by 3-hydroxyacyl-CoA dehydrogenase: BN117_4351.
4) 3-Oxopalmitoyl-CoA <=> Tetradecanoyl-CoA + Acetyl-CoA. Tetradecanoyl-CoA + Acetyl-CoA <=> CoA + 3-Oxopalmitoyl-CoA (R03991, EC 2.3.1.16). Catalysed by acetyl-CoA acyltransferase: BN117_0623, BN117_2550, BN117_4350, BN117_1494.
5) Tetradecanoyl-CoA <=> trans-Tetradec-2-enoyl-CoA. Tetradecanoyl-CoA + FAD <=> trans-Tetradec-2-enoyl-CoA + FADH2 (R03990, EC 1.3.8.7). Catalysed by acyl-CoA dehydrogenase: BN117_0579, BN117_2866, BN117_3597, BN117_3858, BN117_4015, BN117_4302.
6) trans-Tetradec-2-enoyl-CoA <=> (S)-3-Hydroxytetradecanoyl-CoA. (S)-3-Hydroxytetradecanoyl-CoA <=> trans-Tetradec-2-enoyl-CoA + H2O (R04740, EC 4.2.1.17). Catalysed by enoyl-CoA hydratase: BN117_4214.
7) (S)-3-Hydroxytetradecanoyl-CoA <=> 3-Oxotetradecanoyl-CoA. (S)-3-Hydroxytetradecanoyl-CoA + NAD+ <=> 3-Oxotetradecanoyl-CoA + NADH (R04739, EC 1.1.1.35). Catalysed by 3-hydroxyacyl-CoA dehydrogenase: BN117_4351.
8) 3-Oxotetradecanoyl-CoA <=> Lauroyl-CoA + Acetyl-CoA. Lauroyl-CoA + Acetyl-CoA <=> CoA + 3-Oxotetradecanoyl-CoA (R03858, EC 2.3.1.16). Catalysed by acetyl-CoA acyltransferase: BN117_0623, BN117_2550, BN117_4350, BN117_1494.
9) Lauroyl-CoA <=> 2-trans-Dodecenoyl-CoA. Lauroyl-CoA + FAD <=> 2-trans-Dodecenoyl-CoA + FADH2 (R03857, EC 1.3.8.7). Catalysed by acyl-CoA dehydrogenase: BN117_0579, BN117_2866, BN117_3597, BN117_3858, BN117_4015, BN117_4302.
10) 2-trans-Dodecenoyl-CoA <=> (S)-3-Hydroxydodecanoyl-CoA. (S)-3-Hydroxydodecanoyl-CoA <=> 2-trans-Dodecenoyl-CoA + H2O (R04170, EC 4.2.1.17). Catalysed by enoyl-CoA hydratase: BN117_4214.
11) (S)-3-Hydroxydodecanoyl-CoA <=> 3-Oxododecanoyl-CoA. (S)-3-Hydroxydodecanoyl-CoA + NAD+ <=> 3-Oxododecanoyl-CoA + NADH + H+ (R04741, EC 1.1.1.35). Catalysed by 3-hydroxyacyl-CoA dehydrogenase: BN117_4351.
12) 3-Oxododecanoyl-CoA <=> Decanoyl-CoA + Acetyl-CoA. Decanoyl-CoA + Acetyl-CoA <=> CoA + 3-Oxododecanoyl-CoA (R04742, EC 2.3.1.16). Catalysed by acetyl-CoA acyltransferase: BN117_0623, BN117_2550, BN117_4350, BN117_1494.
13) Decanoyl-CoA <=> trans-Dec-2-enoyl-CoA. Decanoyl-CoA + FAD <=> trans-Dec-2-enoyl-CoA + FADH2 (R04754, EC 1.3.8.7). Catalysed by acyl-CoA dehydrogenase: BN117_0579, BN117_2866, BN117_3597, BN117_3858, BN117_4015, BN117_4302.
14) trans-Dec-2-enoyl-CoA <=> (S)-Hydroxydecanoyl-CoA. (S)-Hydroxydecanoyl-CoA <=> trans-Dec-2-enoyl-CoA + H2O (R04744, EC 4.2.1.17). Catalysed by enoyl-CoA hydratase: BN117_4214.
15) (S)-Hydroxydecanoyl-CoA <=> 3-Oxodecanoyl-CoA. (S)-Hydroxydecanoyl-CoA + NAD+ <=> 3-Oxodecanoyl-CoA + NADH + H+ (R04743, EC 1.1.1.35). Catalysed by 3-hydroxyacyl-CoA dehydrogenase: BN117_4351.
16) 3-Oxodecanoyl-CoA <=> Octanoyl-CoA + Acetyl-CoA. Octanoyl-CoA + Acetyl-CoA <=> CoA + 3-Oxodecanoyl-CoA (R03778, EC 2.3.1.16). Catalysed by acetyl-CoA acyltransferase: BN117_0623, BN117_2550, BN117_4350, BN117_1494.
17) Octanoyl-CoA <=> trans-Oct-2-enoyl-CoA. Octanoyl-CoA + FAD <=> trans-Oct-2-enoyl-CoA + FADH2 (R03777, EC 1.3.8.7). Catalysed by acyl-CoA dehydrogenase: BN117_0579, BN117_2866, BN117_3597, BN117_3858, BN117_4015, BN117_4302.
18) trans-Oct-2-enoyl-CoA <=> (S)-3-Hydroxyoctanoyl-CoA. (S)-3-Hydroxyoctanoyl-CoA <=> trans-Oct-2-enoyl-CoA + H2O (R04746, EC 4.2.1.17). Catalysed by enoyl-CoA hydratase: BN117_4214.
19) (S)-3-Hydroxyoctanoyl-CoA <=> 3-Oxooctanoyl-CoA. (S)-3-Hydroxyoctanoyl-CoA + NAD+ <=> 3-Oxooctanoyl-CoA + NADH + H+ (R04745, EC 1.1.1.35). Catalysed by 3-hydroxyacyl-CoA dehydrogenase: BN117_4351.
20) 3-Oxooctanoyl-CoA <=> Hexanoyl-CoA + Acetyl-CoA. Hexanoyl-CoA + Acetyl-CoA <=> CoA + 3-Oxooctanoyl-CoA (R04747, EC 2.3.1.16). Catalysed by acetyl-CoA acyltransferase: BN117_0623, BN117_2550, BN117_4350, BN117_1494.
21) Hexanoyl-CoA <=> trans-Hex-2-enoyl-CoA. Hexanoyl-CoA + FAD <=> trans-Hex-2-enoyl-CoA + FADH2 (R04751, EC 1.3.8.7). Catalysed by acyl-CoA dehydrogenase: BN117_0579, BN117_2866, BN117_3597, BN117_3858, BN117_4015, BN117_4302.
22) trans-Hex-2-enoyl-CoA <=> (S)-Hydroxyhexanoyl-CoA. (S)-Hydroxyhexanoyl-CoA <=> trans-Hex-2-enoyl-CoA + H2O (R04749, EC 4.2.1.17). Catalysed by enoyl-CoA hydratase: BN117_4214.
23) (S)-Hydroxyhexanoyl-CoA <=> 3-Oxohexanoyl-CoA. (S)-Hydroxyhexanoyl-CoA + NAD+ <=> 3-Oxohexanoyl-CoA + NADH + H+ (R04748, EC 1.1.1.35). Catalysed by 3-hydroxyacyl-CoA dehydrogenase: BN117_4351.
24) 3-Oxohexanoyl-CoA <=> Butanoyl-CoA + Acetyl-CoA. Acetyl-CoA + Butanoyl-CoA <=> CoA + 3-Oxohexanoyl-CoA (R01177, EC 2.3.1.16, 2.3.1.9). Catalysed by acetyl-CoA C-acetyltransferase: BN117_0574, BN117_0623, BN117_1498, BN117_1586, BN117_2550, BN117_2875, BN117_3110, BN117_4312, BN117_4350, BN117_4494; acetyl-CoA acyltransferase: BN117_0623, BN117_2550, BN117_4350, BN117_1494.
25) Butanoyl-CoA <=> Crotonoyl-CoA. Butanoyl-CoA + FAD <=> FADH2 + Crotonoyl-CoA (R01175, EC 1.3.8.7). Catalysed by acyl-CoA dehydrogenase: BN117_0579, BN117_2866, BN117_3597, BN117_3858, BN117_4015, BN117_4302.
26) Crotonoyl-CoA <=> (S)-3-Hydroxybutanoyl-CoA. (S)-3-Hydroxybutanoyl-CoA <=> Crotonoyl-CoA + H2O (R03026, EC 4.2.1.17). Catalysed by enoyl-CoA hydratase: BN117_4214.
27) (S)-3-Hydroxybutanoyl-CoA <=> Acetoacetyl-CoA. (S)-3-Hydroxybutanoyl-CoA + NAD+ <=> Acetoacetyl-CoA + NADH + H+ (R01975, EC 1.1.1.35). Catalysed by 3-hydroxyacyl-CoA dehydrogenase: BN117_4351.
28) Acetoacetyl-CoA <=> Acetyl-CoA. 2 Acetyl-CoA <=> CoA + Acetoacetyl-CoA (R00238, EC 2.3.1.16, 2.3.1.9). Catalysed by acetyl-CoA C-acetyltransferase: BN117_0574, BN117_0623, BN117_1498, BN117_1586, BN117_2550, BN117_2875, BN117_3110, BN117_4312, BN117_4350, BN117_4494; acetyl-CoA acyltransferase: BN117_0623, BN117_2550, BN117_4350, BN117_1494.

[Citrate cycle (TCA cycle, Krebs cycle) (module M00009, complete in this genome)]
1) Acetyl-CoA + Oxaloacetate <=> Citrate. Citrate + CoA <=> Acetyl-CoA + H2O + Oxaloacetate (R00351, EC 2.3.3.1, 2.3.3.5). Catalysed by citrate synthase: gltA (BN117_3189); 2-methylcitrate synthase: prpC (BN117_3198).
2) Citrate <=> Isocitrate. Citrate <=> cis-Aconitate + H2O (R01325, EC 4.2.1.3). Catalysed by aconitate hydratase A / 2-methylisocitrate dehydratase: acnA (BN117_1547). Then: Isocitrate <=> cis-Aconitate + H2O (R01900, EC 4.2.1.3). Catalysed by aconitate hydratase A / 2-methylisocitrate dehydratase: acnA. Alternatively: Citrate <=> Isocitrate (R01324, EC 4.2.1.3). Catalysed by aconitate hydratase A / 2-methylisocitrate dehydratase: acnA.
3) Isocitrate <=> 2-Oxoglutarate. Isocitrate + NADP+ <=> Oxalosuccinate + NADPH + H+ (R01899, EC 1.1.1.42). Catalysed by isocitrate dehydrogenase: icdA (BN117_1190). Then: Oxalosuccinate <=> 2-Oxoglutarate + CO2 (R00268, EC 1.1.1.42). Catalysed by isocitrate dehydrogenase: icdA. Alternatively: Isocitrate + NADP+ <=> 2-Oxoglutarate + CO2 + NADPH + H+ (R00267, EC 1.1.1.42). Catalysed by isocitrate dehydrogenase: icdA.
4) 2-Oxoglutarate + Enzyme N6-(lipoyl)lysine => [Dihydrolipoyllysine-residue succinyltransferase] S-succinyldihydrolipoyllysine. 2-Oxoglutarate + Thiamin diphosphate <=> 3-Carboxy-1-hydroxypropyl-ThPP + CO2 (R00621, EC 1.2.4.2). Catalysed by 2-oxoglutarate dehydrogenase E1 component: odhA (BN117_3181). Then: 3-Carboxy-1-hydroxypropyl-ThPP + Enzyme N6-(lipoyl)lysine <=> [Dihydrolipoyllysine-residue succinyltransferase] S-succinyldihydrolipoyllysine + Thiamin diphosphate (R03316, EC 1.2.4.2). Catalysed by 2-oxoglutarate dehydrogenase E1 component: odhA. Alternatively: 2-Oxoglutarate + Enzyme N6-(lipoyl)lysine <=> [Dihydrolipoyllysine-residue succinyltransferase] S-succinyldihydrolipoyllysine + CO2 (R01700, EC 1.2.4.2). Catalysed by 2-oxoglutarate dehydrogenase E1 component: odhA.
5) [Dihydrolipoyllysine-residue succinyltransferase] S-succinyldihydrolipoyllysine => Succinyl-CoA + Enzyme N6-(dihydrolipoyl)lysine. Succinyl-CoA + Enzyme N6-(dihydrolipoyl)lysine <=> CoA + [Dihydrolipoyllysine-residue succinyltransferase] S-succinyldihydrolipoyllysine (R02570, EC 2.3.1.61). Catalysed by 2-oxoglutarate dehydrogenase E2 component (dihydrolipoamide succinyltransferase): odhB (BN117_3180).
6) Enzyme N6-(dihydrolipoyl)lysine <=> Enzyme N6-(lipoyl)lysine. Enzyme N6-(dihydrolipoyl)lysine + NAD+ <=> Enzyme N6-(lipoyl)lysine + NADH + H+ (R07618, EC 1.8.1.4). Catalysed by dihydrolipoyl dehydrogenase: lpdA (BN117_2396), BN117_2745, odhL (BN117_3179), lpdA (BN117_4295).
7) Succinyl-CoA <=> Succinate. ATP + Succinate + CoA <=> ADP + Orthophosphate + Succinyl-CoA (R00405, EC 6.2.1.5). Catalysed by succinyl-CoA synthetase alpha subunit: sucD (BN117_1961); succinyl-CoA synthetase beta subunit: sucC (BN117_1960). Alternatively: Succinyl-CoA + Acetate <=> Acetyl-CoA + Succinate (R10343, EC 2.8.3.18). Catalysed by succinyl-CoA:acetate CoA-transferase: BN117_1564.
8) Succinate <=> Fumarate. Quinone + Succinate <=> Hydroquinone + Fumarate (R02164, EC 1.3.5.1). Catalysed by succinate dehydrogenase flavoprotein subunit: sdhA (BN117_3192); succinate dehydrogenase iron-sulfur subunit: sdhB (BN117_3191); succinate dehydrogenase cytochrome b subunit: sdhC (BN117_3194); succinate dehydrogenase membrane anchor subunit: sdhD (BN117_3193).
9) Fumarate <=> (S)-Malate. (S)-Malate <=> Fumarate + H2O (R01082, EC 4.2.1.2). Catalysed by fumarate hydratase, class I: BN117_1031; fumarate hydratase subunit alpha: BN117_0350; fumarate hydratase subunit beta: BN117_0349; fumarate hydratase, class II: fumC (BN117_1046).
10) (S)-Malate <=> Oxaloacetate. (S)-Malate + NAD+ <=> Oxaloacetate + NADH + H+ (R00342, EC 1.1.1.37). Catalysed by malate dehydrogenase: mdH (BN117_3196).

[De novo purine biosynthesis, PRPP + glutamine => IMP (module M00048, complete in this genome)]
1) 5-Phospho-alpha-D-ribose 1-diphosphate + L-Glutamine <=> 5-Phosphoribosylamine. 5-Phosphoribosylamine + Diphosphate + L-Glutamate <=> L-Glutamine + 5-Phospho-alpha-D-ribose 1-diphosphate + H2O (R01072, EC 2.4.2.14). Catalysed by amidophosphoribosyltransferase: purF (BN117_2433).
2) 5-Phosphoribosylamine <=> 5'-Phosphoribosylglycinamide. ATP + 5-Phosphoribosylamine + Glycine <=> ADP + Orthophosphate + 5'-Phosphoribosylglycinamide (R04144, EC 6.3.4.13). Catalysed by phosphoribosylamine---glycine ligase: purD (BN117_1747).
3) 5'-Phosphoribosylglycinamide <=> 5'-Phosphoribosyl-N-formylglycinamide. 10-Formyltetrahydrofolate + 5'-Phosphoribosylglycinamide <=> Tetrahydrofolate + 5'-Phosphoribosyl-N-formylglycinamide (R04325, EC 2.1.2.2). Catalysed by phosphoribosylglycinamide formyltransferase 1: purN (BN117_2054). Alternatively: Formate + ATP + 5'-Phosphoribosylglycinamide <=> ADP + Orthophosphate + 5'-Phosphoribosyl-N-formylglycinamide (R06974, EC 6.3.1.21). Catalysed by phosphoribosylglycinamide formyltransferase 2: purT (BN117_4101).
4) 5'-Phosphoribosyl-N-formylglycinamide <=> 2-(Formamido)-N1-(5'-phosphoribosyl)acetamidine. ATP + 5'-Phosphoribosyl-N-formylglycinamide + L-Glutamine + H2O <=> ADP + Orthophosphate + 2-(Formamido)-N1-(5'-phosphoribosyl)acetamidine + L-Glutamate (R04463, EC 6.3.5.3). Catalysed by phosphoribosylformylglycinamidine synthase: purL (BN117_2189).
5) 2-(Formamido)-N1-(5'-phosphoribosyl)acetamidine <=> Aminoimidazole ribotide. ATP + 2-(Formamido)-N1-(5'-phosphoribosyl)acetamidine <=> ADP + Orthophosphate + Aminoimidazole ribotide (R04208, EC 6.3.3.1). Catalysed by phosphoribosylformylglycinamidine cyclo-ligase: purM (BN117_1040).
6) Aminoimidazole ribotide <=> 5-Carboxyamino-1-(5-phospho-D-ribosyl)imidazole. ATP + Aminoimidazole ribotide + HCO3- <=> ADP + Orthophosphate + 5-Carboxyamino-1-(5-phospho-D-ribosyl)imidazole (R07404, EC 6.3.4.18). Catalysed by 5-(carboxyamino)imidazole ribonucleotide synthase: purK (BN117_3452).
7) 5-Carboxyamino-1-(5-phospho-D-ribosyl)imidazole <=> 1-(5-Phospho-D-ribosyl)-5-amino-4-imidazolecarboxylate (R07405, EC 5.4.99.18). Catalysed by 5-(carboxyamino)imidazole ribonucleotide mutase: purE (BN117_3453).
8) 1-(5-Phospho-D-ribosyl)-5-amino-4-imidazolecarboxylate <=> 1-(5'-Phosphoribosyl)-5-amino-4-(N-succinocarboxamide)-imidazole. ATP + 1-(5-Phospho-D-ribosyl)-5-amino-4-imidazolecarboxylate + L-Aspartate <=> ADP + Orthophosphate + 1-(5'-Phosphoribosyl)-5-amino-4-(N-succinocarboxamide)-imidazole (R04591, EC 6.3.2.6). Catalysed by phosphoribosylaminoimidazole-succinocarboxamide synthase: purC (BN117_3458).
9) 1-(5'-Phosphoribosyl)-5-amino-4-(N-succinocarboxamide)-imidazole <=> 1-(5'-Phosphoribosyl)-5-amino-4-imidazolecarboxamide. 1-(5'-Phosphoribosyl)-5-amino-4-(N-succinocarboxamide)-imidazole <=> Fumarate + 1-(5'-Phosphoribosyl)-5-amino-4-imidazolecarboxamide (R04559, EC 4.3.2.2). Catalysed by adenylosuccinate lyase: purB (BN117_1832).
10) 1-(5'-Phosphoribosyl)-5-amino-4-imidazolecarboxamide <=> 1-(5'-Phosphoribosyl)-5-formamido-4-imidazolecarboxamide. 10-Formyltetrahydrofolate + 1-(5'-Phosphoribosyl)-5-amino-4-imidazolecarboxamide <=> Tetrahydrofolate + 1-(5'-Phosphoribosyl)-5-formamido-4-imidazolecarboxamide (R04560, EC 2.1.2.3). Catalysed by phosphoribosylaminoimidazolecarboxamide formyltransferase / IMP cyclohydrolase: purH (BN117_1099).
11) 1-(5'-Phosphoribosyl)-5-formamido-4-imidazolecarboxamide <=> IMP. IMP + H2O <=> 1-(5'-Phosphoribosyl)-5-formamido-4-imidazolecarboxamide (R01127, EC 3.5.4.10). Catalysed by phosphoribosylaminoimidazolecarboxamide formyltransferase / IMP cyclohydrolase: purH.

[Valine/isoleucine biosynthesis, pyruvate => valine / 2-oxobutanoate => isoleucine (module M00019, complete in this genome)]
1) Pyruvate <=> (S)-2-Acetolactate. (S)-2-Acetolactate + CO2 <=> 2 Pyruvate (R00226, EC 2.2.1.6). Catalysed by acetolactate synthase I/III small subunit: ilvH (BN117_3399).
2) (S)-2-Acetolactate <=> 3-Hydroxy-3-methyl-2-oxobutanoic acid (R05071, EC 1.1.1.86). Catalysed by ketol-acid reductoisomerase: ilvC (BN117_3398).
3) 3-Hydroxy-3-methyl-2-oxobutanoic acid => (R)-2,3-Dihydroxy-3-methylbutanoate. (R)-2,3-Dihydroxy-3-methylbutanoate + NADP+ <=> 3-Hydroxy-3-methyl-2-oxobutanoic acid + NADPH + H+ (R04440, EC 1.1.1.86). Catalysed by ketol-acid reductoisomerase: ilvC.
* Alternative to steps 2-3: (S)-2-Acetolactate => (R)-2,3-Dihydroxy-3-methylbutanoate. (R)-2,3-Dihydroxy-3-methylbutanoate + NADP+ <=> (S)-2-Acetolactate + NADPH + H+ (R04439, EC 1.1.1.86). Catalysed by ketol-acid reductoisomerase: ilvC.
4) (R)-2,3-Dihydroxy-3-methylbutanoate <=> 3-Methyl-2-oxobutanoic acid. (R)-2,3-Dihydroxy-3-methylbutanoate <=> 3-Methyl-2-oxobutanoic acid + H2O (R04441, EC 4.2.1.9). Catalysed by dihydroxy-acid dehydratase: ilvD (BN117_0426), ilvD (BN117_0914).
5) 3-Methyl-2-oxobutanoic acid <=> L-Valine. L-Valine + 2-Oxoglutarate <=> 3-Methyl-2-oxobutanoic acid + L-Glutamate (R01214, EC 2.6.1.42). Catalysed by branched-chain amino acid aminotransferase: ilvE (BN117_1114), BN117_3305.
6) New starting compound: 2-Oxobutanoate <=> (S)-2-Aceto-2-hydroxybutanoate. Pyruvate + 2-Oxobutanoate <=> (S)-2-Aceto-2-hydroxybutanoate + CO2 (R08648, EC 2.2.1.6). Catalysed by acetolactate synthase I/III small subunit: ilvH.
7) (S)-2-Aceto-2-hydroxybutanoate <=> (R)-3-Hydroxy-3-methyl-2-oxopentanoate (R05069, EC 1.1.1.86). Catalysed by ketol-acid reductoisomerase: ilvC.
8) (R)-3-Hydroxy-3-methyl-2-oxopentanoate => (R)-2,3-Dihydroxy-3-methylpentanoate. (R)-2,3-Dihydroxy-3-methylpentanoate + NADP+ <=> (R)-3-Hydroxy-3-methyl-2-oxopentanoate + NADPH + H+ (R05068, EC 1.1.1.86). Catalysed by ketol-acid reductoisomerase: ilvC.
9) (R)-2,3-Dihydroxy-3-methylpentanoate <=> (S)-3-Methyl-2-oxopentanoic acid. (R)-2,3-Dihydroxy-3-methylpentanoate <=> (S)-3-Methyl-2-oxopentanoic acid + H2O (R05070, EC 4.2.1.9). Catalysed by dihydroxy-acid dehydratase: ilvD.
10) (S)-3-Methyl-2-oxopentanoic acid <=> L-Isoleucine. L-Isoleucine + 2-Oxoglutarate <=> (S)-3-Methyl-2-oxopentanoic acid + L-Glutamate (R02199, EC 2.6.1.42). Catalysed by branched-chain amino acid aminotransferase: ilvE, BN117_3305.

[Heme biosynthesis, plants and bacteria, glutamate => heme (module M00121, complete in this genome)]
1) L-Glutamate <=> L-Glutamyl-tRNA(Glu). tRNA(Glu) + L-Glutamate + ATP <=> L-Glutamyl-tRNA(Glu) + Diphosphate + AMP (R05578, EC 6.1.1.17). Catalysed by glutamyl-tRNA synthetase: gltX (BN117_3972).
2) L-Glutamyl-tRNA(Glu) <=> (S)-4-Amino-5-oxopentanoate. L-Glutamyl-tRNA(Glu) + NADPH + H+ <=> (S)-4-Amino-5-oxopentanoate + tRNA(Glu) + NADP+ (R04109, EC 1.2.1.70). Catalysed by glutamyl-tRNA reductase: hemA (BN117_0378).
3) (S)-4-Amino-5-oxopentanoate <=> 5-Aminolevulinate. 5-Aminolevulinate <=> (S)-4-Amino-5-oxopentanoate (R02272, EC 5.4.3.8). Catalysed by glutamate-1-semialdehyde 2,1-aminomutase: hemL (BN117_4010).
4) 5-Aminolevulinate <=> Porphobilinogen. 2 5-Aminolevulinate <=> Porphobilinogen + 2 H2O (R00036, EC 4.2.1.24). Catalysed by porphobilinogen synthase: hemB (BN117_0063).
5) Porphobilinogen <=> Hydroxymethylbilane. 4 Porphobilinogen + H2O <=> Hydroxymethylbilane + 4 Ammonia (R00084, EC 2.5.1.61). Catalysed by hydroxymethylbilane synthase: HemC (BN117_1964).
6) Hydroxymethylbilane <=> Uroporphyrinogen III. Hydroxymethylbilane <=> Uroporphyrinogen III + H2O (R03165, EC 4.2.1.75). Catalysed by uroporphyrinogen-III synthase: BN117_1965.
7) Uroporphyrinogen III <=> Coproporphyrinogen III. Uroporphyrinogen III <=> Coproporphyrinogen III + 4 CO2 (R03197, EC 4.1.1.37). Catalysed by uroporphyrinogen decarboxylase: hemE (BN117_4202).
8) Coproporphyrinogen III <=> Protoporphyrinogen IX. Coproporphyrinogen III + Oxygen <=> Protoporphyrinogen IX + 2 CO2 + 2 H2O (R03220, EC 1.3.3.3). Catalysed by coproporphyrinogen III oxidase: hemF (BN117_1746).
9) Protoporphyrinogen IX <=> Protoporphyrin. Protoporphyrinogen IX + 3 Acceptor <=> Protoporphyrin + 3 Reduced acceptor (R12605, EC 1.3.99.-). Catalysed by protoporphyrinogen IX oxidase: BN117_3202.
10) Protoporphyrin <=> Heme. Protoporphyrin + Fe2+ <=> Heme + 2 H+ (R00310, EC 4.98.1.1). Catalysed by protoporphyrin/coproporphyrin ferrochelatase: hemH (BN117_1176).

[Histidine biosynthesis, PRPP => histidine (module M00026, complete in this genome)]
1) 5-Phospho-alpha-D-ribose 1-diphosphate <=> 1-(5-Phospho-D-ribosyl)-ATP. 1-(5-Phospho-D-ribosyl)-ATP + Diphosphate <=> ATP + 5-Phospho-alpha-D-ribose 1-diphosphate (R01071, EC 2.4.2.17). Catalysed by ATP phosphoribosyltransferase: hisG (BN117_4399); ATP phosphoribosyltransferase regulatory subunit: BN117_2918.
2) 1-(5-Phospho-D-ribosyl)-ATP <=> Phosphoribosyl-AMP. 1-(5-Phospho-D-ribosyl)-ATP + H2O <=> Phosphoribosyl-AMP + Diphosphate (R04035, EC 3.6.1.31). Catalysed by phosphoribosyl-ATP pyrophosphohydrolase: hisE (BN117_4407).
3) Phosphoribosyl-AMP <=> 5-(5-Phospho-D-ribosylaminoformimino)-1-(5-phosphoribosyl)-imidazole-4-carboxamide. Phosphoribosyl-AMP + H2O <=> 5-(5-Phospho-D-ribosylaminoformimino)-1-(5-phosphoribosyl)-imidazole-4-carboxamide (R04037, EC 3.5.4.19). Catalysed by phosphoribosyl-AMP cyclohydrolase: hisI (BN117_4406).
